Organism: Homo sapiens
Category: Metabolic

## Description
A triglyceride (TG, triacylglycerol, TAG, or triacylglyceride) is an ester derived from glycerol and three fatty acids. Triglycerides are the main constituents of body fat in humans and other animals, as well as vegetable fat. They are also present in the blood to enable the bidirectional transference of adipose fat and blood glucose from the liver, and are a major component of human skin oils. (Wikipedia) De novo biosynthesis of triglycerides is also known as the phosphatidic acid pathway, and it is mainly associated with the liver and adipose tissue. All membrane-localized enzymes are coloured dark green in the image. First, dihydroxyacetone phosphate (or glycerone phosphate) from glycolysis is used by the cytosolic enzyme glycerol-3-phosphate dehydrogenase [NAD(+)] to synthesize sn-glycerol 3-phosphate. Second, the mitochondrial outer membrane enzyme glycerol-3-phosphate acyltransferase esterifies an acyl-group to the sn-1 position of sn-glycerol 3-phosphate to form 1-acyl-sn-glycerol 3-phosphate (lysophosphatidic acid or LPA). The next three steps are localized to the endoplasmic reticulum membrane. The enzyme 1-acyl-sn-glycerol-3-phosphate acyltransferase converts LPA into phosphatidic acid (1,2-diacyl-sn-glycerol 3-phosphate) by esterifying an acyl-group to the sn-2 position of the glycerol backbone. Next, magnesium-dependent phosphatidate phosphatase catalyzes the conversion of phosphatidic acid into diacylglycerol. Last, the enzyme diacylglycerol O-acyltransferase synthesizes triacylglycerol from diacylglycerol and a fatty acyl-CoA.

## Steps
1. NADH + Dihydroxyacetone phosphate + Hydrogen Ion => NAD + Glycerol 3-phosphate; catalysed by Glycerol-3-phosphate dehydrogenase [NAD(+)], cytoplasmic (GPD1)
2. Tetracosanoyl-CoA + Glycerol 3-phosphate => Coenzyme A + LPA(24:0/0:0); catalysed by Glycerol-3-phosphate acyltransferase 1, mitochondrial (GPAM)
3. Clupanodonoyl-CoA + LPA(24:0/0:0) => Coenzyme A + PA(24:0/22:5(7Z,10Z,13Z,16Z,19Z)); catalysed by 1-acyl-sn-glycerol-3-phosphate acyltransferase alpha (AGPAT1)
4. Water + PA(24:0/22:5(7Z,10Z,13Z,16Z,19Z)) => Phosphate + DG(24:0/22:5(7Z,10Z,13Z,16Z,19Z)/0:0); catalysed by Phosphatidate phosphatase LPIN1 (LPIN1)
5. Docosadienoyl-CoA + DG(24:0/22:5(7Z,10Z,13Z,16Z,19Z)/0:0) => Coenzyme A + TG(24:0/22:5(7Z,10Z,13Z,16Z,19Z)/22:2(13Z,16Z)); catalysed by Diacylglycerol O-acyltransferase 1 (DGAT1)

## Linked pathways
Glycolysis via Dihydroxyacetone phosphate

## Proteins
Glycerol-3-phosphate acyltransferase 1, mitochondrial (GPAM, Q9HCL2); Glycerol-3-phosphate dehydrogenase [NAD(+)], cytoplasmic (GPD1, P21695); 1-acyl-sn-glycerol-3-phosphate acyltransferase alpha (AGPAT1, Q99943); Diacylglycerol O-acyltransferase 1 (DGAT1, O75907); Phosphatidate phosphatase LPIN1 (LPIN1, Q14693)

## Metabolites
Clupanodonoyl-CoA; Coenzyme A; DG(24:0/22:5(7Z,10Z,13Z,16Z,19Z)/0:0); Dihydroxyacetone phosphate; Docosadienoyl-CoA; Glycerol 3-phosphate; Hydrogen Ion; LPA(24:0/0:0); NAD; NADH; PA(24:0/22:5(7Z,10Z,13Z,16Z,19Z)); Phosphate; TG(24:0/22:5(7Z,10Z,13Z,16Z,19Z)/22:2(13Z,16Z)); Tetracosanoyl-CoA; Water

## References
PMID 18238778, PMID 21873652, PMID 16214399, PMID 8944226, PMID 24549054, PMID 7772607, PMID 14702039, PMID 17974005

Pathway: De Novo Triacylglycerol Biosynthesis TG(24:0/22:5(7Z,10Z,13Z,16Z,19Z)/22:2(13Z,16Z)) (SMP0020609, PW021484)